One subsystem of 329854.0 (lanl/friendlyNets), a genome-scale metabolic model of Bacteroides intestinalis: 4 reactions and 4 genes.
The model file names no subsystems; reactions are grouped by the subsystem or pathway that their identifiers have in BiGG, VMH, KEGG or MetaCyc, so a group may be only a fragment of its pathway.

- Glycerophosphocholine + H2O => Choline + H+ + Glycerol-3-phosphate in the cytosol. sn-Glycero-3-phosphocholine glycerophosphohydrolase (EC 3.1.4.2, 3.1.4.46), encoded by UCB39481.1 or UCB39291.1 or UCB38640.1.
- NADP + Glycerol-3-phosphate <=> NADPH + H+ + Glycerone-phosphate in the cytosol. sn-Glycerol-3-phosphate:NADP+ 2-oxidoreductase (EC 1.1.1.94), encoded by UCB39894.1.
- NAD + Glycerol-3-phosphate <=> NADH + H+ + Glycerone-phosphate in the cytosol. sn-Glycerol-3-phosphate:NAD+ 2-oxidoreductase (EC 1.1.1.8, 1.1.1.94), encoded by UCB39894.1.
- Glycerophosphoethanolamine + H2O => Aminoethanol + H+ + Glycerol-3-phosphate in the cytosol. sn-Glycero-3-phosphoethanolamine glycerophosphohydrolase (EC 3.1.4.2, 3.1.4.46), encoded by UCB39481.1 or UCB39291.1 or UCB38640.1.

Subsystem: Glycerophospholipid metabolism